One subsystem of modelKMX_Humantransferin (edkerk/pcSecYeastSpecies), a genome-scale metabolic model of an organism or community that the file does not name: 21470 reactions and 269 genes (part 7 of 97).
The model file names no subsystems; reactions are grouped by the subsystem or pathway that their identifiers have in BiGG, VMH, KEGG or MetaCyc, so a group may be only a fragment of its pathway.

850. KLMA 10782 OG M1 cycle accumulation sec acc kar2p complex
   80 H2O[endoplasmic reticulum] + 80 ATP [endoplasmic reticulum] + KLMA_10782_OG_M1_misf2 [endoplasmic reticulum] -> 80 H+[endoplasmic reticulum] + 80 phosphate [endoplasmic reticulum] + 80 ADP [endoplasmic reticulum] + KLMA_10782_OG_M1_misfolding_acc [endoplasmic reticulum]

851. KLMA_10782_OG_M1_COPII_TransM_ERGL1B_sec_Sec12p_Sar1p_Sec23p_Sec24p_Bet1p_Bos1p_complex Pre budding complex forming for soluble proteins
   H2O[endoplasmic reticulum] + GTP [endoplasmic reticulum] + KLMA_10782_OG_M1 [endoplasmic reticulum] -> H+[endoplasmic reticulum] + GDP [endoplasmic reticulum] + phosphate [endoplasmic reticulum] + KLMA_10782_OG_M1_COP_coated [endoplasmic reticulum]

852. KLMA_10782_OG_M1_COPII_common_ERGLA_Sec12p_Sar1p_Sec23p_Sec24p_Erv29p COPII formation
   KLMA_10782_OG_M1_COP_coated [endoplasmic reticulum] -> KLMA 10782 OG M1 COP coated [cytoplasm]

853. KLMA_10782_OG_M1_COPII_common_ERGLA_Ypt1p_Uso1p_bug1p_Bet3p_Bet5p_Trs20p_Trs23p_Trs31p_Trs33p COPII fusion
   H2O [cytoplasm] + GTP [cytoplasm] + KLMA 10782 OG M1 COP coated [cytoplasm] -> H+ [cytoplasm] + phosphate [cytoplasm] + GDP [cytoplasm] + KLMA 10782 OG M1[Golgi] [Golgi]

854. KLMA_10787_DSB_PDI_BIP_NEFS_complex Formation of folding complex with Kar2ATP and disulfide bond formation
   11.725 H2O[endoplasmic reticulum] + 11.725 ATP [endoplasmic reticulum] + KLMA_10787 [endoplasmic reticulum] -> 11.725 H+[endoplasmic reticulum] + 11.725 phosphate [endoplasmic reticulum] + 11.725 ADP [endoplasmic reticulum] + KLMA_10787_Kar2ATPcplx [endoplasmic reticulum]

855. KLMA 10788 ERAD misfold sec Kar2p complex
   11 H2O[endoplasmic reticulum] + 11 ATP [endoplasmic reticulum] + KLMA_10788 [endoplasmic reticulum] -> 11 H+[endoplasmic reticulum] + 11 phosphate [endoplasmic reticulum] + 11 ADP [endoplasmic reticulum] + KLMA_10788_misf [endoplasmic reticulum]

856. KLMA 10788 cycle accumulation sec acc kar2p complex
   110 H2O[endoplasmic reticulum] + 110 ATP [endoplasmic reticulum] + KLMA_10788_misf2 [endoplasmic reticulum] -> 110 H+[endoplasmic reticulum] + 110 phosphate [endoplasmic reticulum] + 110 ADP [endoplasmic reticulum] + KLMA_10788_misfolding_acc [endoplasmic reticulum]

857. KLMA_10788_COPII_TransM_ERGL1B_sec_Sec12p_Sar1p_Sec23p_Sec24p_Bet1p_Bos1p_complex Pre budding complex forming for soluble proteins
   H2O[endoplasmic reticulum] + GTP [endoplasmic reticulum] + KLMA_10788 [endoplasmic reticulum] -> H+[endoplasmic reticulum] + GDP [endoplasmic reticulum] + phosphate [endoplasmic reticulum] + KLMA_10788_COP_coated [endoplasmic reticulum]

858. KLMA_10788_COPII_common_ERGLA_Sec12p_Sar1p_Sec23p_Sec24p_Erv29p COPII formation
   KLMA_10788_COP_coated [endoplasmic reticulum] -> KLMA 10788 COP coated [cytoplasm]

859. KLMA_10788_COPII_common_ERGLA_Ypt1p_Uso1p_bug1p_Bet3p_Bet5p_Trs20p_Trs23p_Trs31p_Trs33p COPII fusion
   H2O [cytoplasm] + GTP [cytoplasm] + KLMA 10788 COP coated [cytoplasm] -> H+ [cytoplasm] + phosphate [cytoplasm] + GDP [cytoplasm] + KLMA_10788[Golgi] [Golgi]

860. KLMA 10789 ERAD misfold sec Kar2p complex
   15 H2O[endoplasmic reticulum] + 15 ATP [endoplasmic reticulum] + KLMA_10789 [endoplasmic reticulum] -> 15 H+[endoplasmic reticulum] + 15 phosphate [endoplasmic reticulum] + 15 ADP [endoplasmic reticulum] + KLMA_10789_misf [endoplasmic reticulum]

861. KLMA 10789 cycle accumulation sec acc kar2p complex
   150 H2O[endoplasmic reticulum] + 150 ATP [endoplasmic reticulum] + KLMA_10789_misf2 [endoplasmic reticulum] -> 150 H+[endoplasmic reticulum] + 150 phosphate [endoplasmic reticulum] + 150 ADP [endoplasmic reticulum] + KLMA_10789_misfolding_acc [endoplasmic reticulum]

862. KLMA_10789_COPII_TransM_ERGL1B_sec_Sec12p_Sar1p_Sec23p_Sec24p_Bet1p_Bos1p_complex Pre budding complex forming for soluble proteins
   H2O[endoplasmic reticulum] + GTP [endoplasmic reticulum] + KLMA_10789 [endoplasmic reticulum] -> H+[endoplasmic reticulum] + GDP [endoplasmic reticulum] + phosphate [endoplasmic reticulum] + KLMA_10789_COP_coated [endoplasmic reticulum]

863. KLMA_10789_COPII_common_ERGLA_Sec12p_Sar1p_Sec23p_Sec24p_Erv29p COPII formation
   KLMA_10789_COP_coated [endoplasmic reticulum] -> KLMA 10789 COP coated [cytoplasm]

864. KLMA_10789_COPII_common_ERGLA_Ypt1p_Uso1p_bug1p_Bet3p_Bet5p_Trs20p_Trs23p_Trs31p_Trs33p COPII fusion
   H2O [cytoplasm] + GTP [cytoplasm] + KLMA 10789 COP coated [cytoplasm] -> H+ [cytoplasm] + phosphate [cytoplasm] + GDP [cytoplasm] + KLMA_10789[Golgi] [Golgi]

865. KLMA_10811_M9_ER demanosylation_s_ERAD3A_sec_Mns1p_complex
   3 H2O[endoplasmic reticulum] + KLMA_10811_M9_misf_G1 [endoplasmic reticulum] -> 3 D-mannose [endoplasmic reticulum] + KLMA_10811_M9_misf_G2 [endoplasmic reticulum]

866. KLMA_10811_M9_ERNG_FL_NG_Htm1p_Pdi1P complex ER demanosylation
   3 H2O[endoplasmic reticulum] + KLMA_10811_M9_misf_G2 [endoplasmic reticulum] -> 3 D-mannose [endoplasmic reticulum] + KLMA_10811_M9_misf_G3 [endoplasmic reticulum]

867. KLMA 10811 M9 cycle accumulation sec acc kar2p complex
   50 H2O[endoplasmic reticulum] + 50 ATP [endoplasmic reticulum] + KLMA_10811_M9_misf2 [endoplasmic reticulum] -> 50 H+[endoplasmic reticulum] + 50 phosphate [endoplasmic reticulum] + 50 ADP [endoplasmic reticulum] + KLMA_10811_M9_misfolding_acc [endoplasmic reticulum]

868. KLMA_10831_M9_ER demanosylation_s_ERAD3A_sec_Mns1p_complex
   5 H2O[endoplasmic reticulum] + KLMA_10831_M9_misf_G1 [endoplasmic reticulum] -> 5 D-mannose [endoplasmic reticulum] + KLMA_10831_M9_misf_G2 [endoplasmic reticulum]

869. KLMA_10831_M9_ERNG_FL_NG_Htm1p_Pdi1P complex ER demanosylation
   5 H2O[endoplasmic reticulum] + KLMA_10831_M9_misf_G2 [endoplasmic reticulum] -> 5 D-mannose [endoplasmic reticulum] + KLMA_10831_M9_misf_G3 [endoplasmic reticulum]

870. KLMA 10831 M9 cycle accumulation sec acc kar2p complex
   140 H2O[endoplasmic reticulum] + 140 ATP [endoplasmic reticulum] + KLMA_10831_M9_misf2 [endoplasmic reticulum] -> 140 H+[endoplasmic reticulum] + 140 phosphate [endoplasmic reticulum] + 140 ADP [endoplasmic reticulum] + KLMA_10831_M9_misfolding_acc [endoplasmic reticulum]

871. KLMA_10834_DSB_PDI_BIP_NEFS_complex Formation of folding complex with Kar2ATP and disulfide bond formation
   12.05 H2O[endoplasmic reticulum] + 12.05 ATP [endoplasmic reticulum] + KLMA_10834 [endoplasmic reticulum] -> 12.05 H+[endoplasmic reticulum] + 12.05 phosphate [endoplasmic reticulum] + 12.05 ADP [endoplasmic reticulum] + KLMA_10834_Kar2ATPcplx [endoplasmic reticulum]

872. KLMA 10836 ERAD misfold sec Kar2p complex
   13 H2O[endoplasmic reticulum] + 13 ATP [endoplasmic reticulum] + KLMA_10836 [endoplasmic reticulum] -> 13 H+[endoplasmic reticulum] + 13 phosphate [endoplasmic reticulum] + 13 ADP [endoplasmic reticulum] + KLMA_10836_misf [endoplasmic reticulum]

873. KLMA 10836 cycle accumulation sec acc kar2p complex
   130 H2O[endoplasmic reticulum] + 130 ATP [endoplasmic reticulum] + KLMA_10836_misf2 [endoplasmic reticulum] -> 130 H+[endoplasmic reticulum] + 130 phosphate [endoplasmic reticulum] + 130 ADP [endoplasmic reticulum] + KLMA_10836_misfolding_acc [endoplasmic reticulum]

874. KLMA_10836_COPII_TransM_ERGL1B_sec_Sec12p_Sar1p_Sec23p_Sec24p_Bet1p_Bos1p_complex Pre budding complex forming for soluble proteins
   H2O[endoplasmic reticulum] + GTP [endoplasmic reticulum] + KLMA_10836 [endoplasmic reticulum] -> H+[endoplasmic reticulum] + GDP [endoplasmic reticulum] + phosphate [endoplasmic reticulum] + KLMA_10836_COP_coated [endoplasmic reticulum]

875. KLMA_10836_COPII_common_ERGLA_Sec12p_Sar1p_Sec23p_Sec24p_Erv29p COPII formation
   KLMA_10836_COP_coated [endoplasmic reticulum] -> KLMA 10836 COP coated [cytoplasm]

876. KLMA_10836_COPII_common_ERGLA_Ypt1p_Uso1p_bug1p_Bet3p_Bet5p_Trs20p_Trs23p_Trs31p_Trs33p COPII fusion
   H2O [cytoplasm] + GTP [cytoplasm] + KLMA 10836 COP coated [cytoplasm] -> H+ [cytoplasm] + phosphate [cytoplasm] + GDP [cytoplasm] + KLMA_10836[Golgi] [Golgi]

877. KLMA 20004 ERAD misfold sec Kar2p complex
   20 H2O[endoplasmic reticulum] + 20 ATP [endoplasmic reticulum] + KLMA_20004 [endoplasmic reticulum] -> 20 H+[endoplasmic reticulum] + 20 phosphate [endoplasmic reticulum] + 20 ADP [endoplasmic reticulum] + KLMA_20004_misf [endoplasmic reticulum]

878. KLMA 20004 cycle accumulation sec acc kar2p complex
   200 H2O[endoplasmic reticulum] + 200 ATP [endoplasmic reticulum] + KLMA_20004_misf2 [endoplasmic reticulum] -> 200 H+[endoplasmic reticulum] + 200 phosphate [endoplasmic reticulum] + 200 ADP [endoplasmic reticulum] + KLMA_20004_misfolding_acc [endoplasmic reticulum]

879. KLMA_20004_COPII_TransM_ERGL1B_sec_Sec12p_Sar1p_Sec23p_Sec24p_Bet1p_Bos1p_complex Pre budding complex forming for soluble proteins
   H2O[endoplasmic reticulum] + GTP [endoplasmic reticulum] + KLMA_20004 [endoplasmic reticulum] -> H+[endoplasmic reticulum] + GDP [endoplasmic reticulum] + phosphate [endoplasmic reticulum] + KLMA_20004_COP_coated [endoplasmic reticulum]

880. KLMA_20004_COPII_common_ERGLA_Sec12p_Sar1p_Sec23p_Sec24p_Erv29p COPII formation
   KLMA_20004_COP_coated [endoplasmic reticulum] -> KLMA 20004 COP coated [cytoplasm]

881. KLMA_20004_COPII_common_ERGLA_Ypt1p_Uso1p_bug1p_Bet3p_Bet5p_Trs20p_Trs23p_Trs31p_Trs33p COPII fusion
   H2O [cytoplasm] + GTP [cytoplasm] + KLMA 20004 COP coated [cytoplasm] -> H+ [cytoplasm] + phosphate [cytoplasm] + GDP [cytoplasm] + KLMA_20004[Golgi] [Golgi]

882. KLMA_20008_OG_M1_M9_ER demanosylation_s_ERAD3A_sec_Mns1p_complex
   3 H2O[endoplasmic reticulum] + KLMA_20008_OG_M1_M9_misf_G1 [endoplasmic reticulum] -> 3 D-mannose [endoplasmic reticulum] + KLMA_20008_OG_M1_M9_misf_G2 [endoplasmic reticulum]

883. KLMA_20008_OG_M1_M9_ERNG_FL_NG_Htm1p_Pdi1P complex ER demanosylation
   3 H2O[endoplasmic reticulum] + KLMA_20008_OG_M1_M9_misf_G2 [endoplasmic reticulum] -> 3 D-mannose [endoplasmic reticulum] + KLMA_20008_OG_M1_M9_misf_G3 [endoplasmic reticulum]

884. KLMA 20008 OG M1 M9 cycle accumulation sec acc kar2p complex
   180 H2O[endoplasmic reticulum] + 180 ATP [endoplasmic reticulum] + KLMA_20008_OG_M1_M9_misf2 [endoplasmic reticulum] -> 180 H+[endoplasmic reticulum] + 180 phosphate [endoplasmic reticulum] + 180 ADP [endoplasmic reticulum] + KLMA_20008_OG_M1_M9_misfolding_acc [endoplasmic reticulum]

885. KLMA 20009 ERAD misfold sec Kar2p complex
   7 H2O[endoplasmic reticulum] + 7 ATP [endoplasmic reticulum] + KLMA_20009 [endoplasmic reticulum] -> 7 H+[endoplasmic reticulum] + 7 phosphate [endoplasmic reticulum] + 7 ADP [endoplasmic reticulum] + KLMA_20009_misf [endoplasmic reticulum]

886. KLMA 20009 cycle accumulation sec acc kar2p complex
   70 H2O[endoplasmic reticulum] + 70 ATP [endoplasmic reticulum] + KLMA_20009_misf2 [endoplasmic reticulum] -> 70 H+[endoplasmic reticulum] + 70 phosphate [endoplasmic reticulum] + 70 ADP [endoplasmic reticulum] + KLMA_20009_misfolding_acc [endoplasmic reticulum]

887. KLMA_20009_COPII_TransM_ERGL1B_sec_Sec12p_Sar1p_Sec23p_Sec24p_Bet1p_Bos1p_complex Pre budding complex forming for soluble proteins
   H2O[endoplasmic reticulum] + GTP [endoplasmic reticulum] + KLMA_20009 [endoplasmic reticulum] -> H+[endoplasmic reticulum] + GDP [endoplasmic reticulum] + phosphate [endoplasmic reticulum] + KLMA_20009_COP_coated [endoplasmic reticulum]

888. KLMA_20009_COPII_common_ERGLA_Sec12p_Sar1p_Sec23p_Sec24p_Erv29p COPII formation
   KLMA_20009_COP_coated [endoplasmic reticulum] -> KLMA 20009 COP coated [cytoplasm]

889. KLMA_20009_COPII_common_ERGLA_Ypt1p_Uso1p_bug1p_Bet3p_Bet5p_Trs20p_Trs23p_Trs31p_Trs33p COPII fusion
   H2O [cytoplasm] + GTP [cytoplasm] + KLMA 20009 COP coated [cytoplasm] -> H+ [cytoplasm] + phosphate [cytoplasm] + GDP [cytoplasm] + KLMA_20009[Golgi] [Golgi]

890. KLMA 20033 ERAD misfold sec Kar2p complex
   12 H2O[endoplasmic reticulum] + 12 ATP [endoplasmic reticulum] + KLMA_20033 [endoplasmic reticulum] -> 12 H+[endoplasmic reticulum] + 12 phosphate [endoplasmic reticulum] + 12 ADP [endoplasmic reticulum] + KLMA_20033_misf [endoplasmic reticulum]

891. KLMA 20033 cycle accumulation sec acc kar2p complex
   120 H2O[endoplasmic reticulum] + 120 ATP [endoplasmic reticulum] + KLMA_20033_misf2 [endoplasmic reticulum] -> 120 H+[endoplasmic reticulum] + 120 phosphate [endoplasmic reticulum] + 120 ADP [endoplasmic reticulum] + KLMA_20033_misfolding_acc [endoplasmic reticulum]

892. KLMA_20033_COPII_TransM_ERGL1B_sec_Sec12p_Sar1p_Sec23p_Sec24p_Bet1p_Bos1p_complex Pre budding complex forming for soluble proteins
   H2O[endoplasmic reticulum] + GTP [endoplasmic reticulum] + KLMA_20033 [endoplasmic reticulum] -> H+[endoplasmic reticulum] + GDP [endoplasmic reticulum] + phosphate [endoplasmic reticulum] + KLMA_20033_COP_coated [endoplasmic reticulum]

893. KLMA_20033_COPII_common_ERGLA_Sec12p_Sar1p_Sec23p_Sec24p_Erv29p COPII formation
   KLMA_20033_COP_coated [endoplasmic reticulum] -> KLMA 20033 COP coated [cytoplasm]

894. KLMA_20033_COPII_common_ERGLA_Ypt1p_Uso1p_bug1p_Bet3p_Bet5p_Trs20p_Trs23p_Trs31p_Trs33p COPII fusion
   H2O [cytoplasm] + GTP [cytoplasm] + KLMA 20033 COP coated [cytoplasm] -> H+ [cytoplasm] + phosphate [cytoplasm] + GDP [cytoplasm] + KLMA_20033[Golgi] [Golgi]

895. KLMA 20048 ERAD misfold sec Kar2p complex
   19 H2O[endoplasmic reticulum] + 19 ATP [endoplasmic reticulum] + KLMA_20048 [endoplasmic reticulum] -> 19 H+[endoplasmic reticulum] + 19 phosphate [endoplasmic reticulum] + 19 ADP [endoplasmic reticulum] + KLMA_20048_misf [endoplasmic reticulum]

896. KLMA_30124_GPI_GPI transfer using sugar and lipid dispatched from misfolded GPI protein_GPIR_complex
   6-O-2-O-alpha-D-mannosyl-(1-2)-{alpha-D-mannosyl-2-O-((2-aminoethyl)phosphoryl)-(1-2)-alpha-D-mannosyl-(1-6)-2-O-((2-aminoethyl)phosphoryl)-alpha-D-mannosyl-(1-4)-alpha-D-glucosaminyl}-O-inositol-P-ceramide C (C26) [endoplasmic reticulum] + KLMA_30124 [endoplasmic reticulum] -> H2O[endoplasmic reticulum] + KLMA_30124_GPI_G6 [endoplasmic reticulum]

897. KLMA 30124 GPI G6 ERAD misfold sec Kar2p complex
   5 H2O[endoplasmic reticulum] + 5 ATP [endoplasmic reticulum] + KLMA_30124_GPI_G6 [endoplasmic reticulum] -> 5 H+[endoplasmic reticulum] + 5 phosphate [endoplasmic reticulum] + 5 ADP [endoplasmic reticulum] + KLMA_30124_GPI_G6_misf [endoplasmic reticulum]

898. KLMA_30124_GPI_G6_COPII_GPI_ERGL1C_sec_Sec12p_Sar1p_Sec23p_Sec24p_Emp24p_Erp1p_Erp2p_Erv25p_Bos1p_Bet1p_complex Pre budding complex forming for GPI-anchored proteins
   H2O[endoplasmic reticulum] + GTP [endoplasmic reticulum] + KLMA_30124_GPI_G6 [endoplasmic reticulum] -> H+[endoplasmic reticulum] + GDP [endoplasmic reticulum] + phosphate [endoplasmic reticulum] + KLMA_30124_GPI_G6_GPI_G1_COP [endoplasmic reticulum]

899. KLMA_30124_GPI_G6_COPII_GPI_ERGLB_Sec13p_Sec31p_Sec16p_Sed4p_Sec5p_Sec17p COPII formation
   KLMA_30124_GPI_G6_GPI_G1_COP [endoplasmic reticulum] -> KLMA 30124 GPI G6 GPI G2 COP [cytoplasm]

900. KLMA_30124_GPI_G6_COPII_GPI_ERGLB_Ypt1p_Uso1p_bug1p_Bet3p_Bet5p_Trs20p_Trs23p_Trs31p_Trs33p COPII fusion
   H2O [cytoplasm] + GTP [cytoplasm] + KLMA 30124 GPI G6 GPI G2 COP [cytoplasm] -> H+ [cytoplasm] + phosphate [cytoplasm] + GDP [cytoplasm] + KLMA 30124 GPI G6[Golgi] [Golgi]

901. KLMA 20048 cycle accumulation sec acc kar2p complex
   190 H2O[endoplasmic reticulum] + 190 ATP [endoplasmic reticulum] + KLMA_20048_misf2 [endoplasmic reticulum] -> 190 H+[endoplasmic reticulum] + 190 phosphate [endoplasmic reticulum] + 190 ADP [endoplasmic reticulum] + KLMA_20048_misfolding_acc [endoplasmic reticulum]

902. KLMA_20048_s_COPII_normal_ERGL1A_sec_Sec12p_Sar1p_Sec23p_Sec24p_Erv29p_Bet1p_Bos1p_complex Pre budding complex forming for soluble proteins
   H2O[endoplasmic reticulum] + GTP [endoplasmic reticulum] + KLMA_20048 [endoplasmic reticulum] -> H+[endoplasmic reticulum] + GDP [endoplasmic reticulum] + phosphate [endoplasmic reticulum] + KLMA_20048_COP_coated [endoplasmic reticulum]

903. KLMA_20048_COPII_common_ERGLA_Sec12p_Sar1p_Sec23p_Sec24p_Erv29p COPII formation
   KLMA_20048_COP_coated [endoplasmic reticulum] -> KLMA 20048 COP coated [cytoplasm]

904. KLMA_20048_COPII_common_ERGLA_Ypt1p_Uso1p_bug1p_Bet3p_Bet5p_Trs20p_Trs23p_Trs31p_Trs33p COPII fusion
   H2O [cytoplasm] + GTP [cytoplasm] + KLMA 20048 COP coated [cytoplasm] -> H+ [cytoplasm] + phosphate [cytoplasm] + GDP [cytoplasm] + KLMA_20048[Golgi] [Golgi]

905. KLMA_20085_GPI_removal of the unsaturated acyl chain at the sn-2 position of diacylglycerol to form lyso-GPI_Per1p
   H2O[endoplasmic reticulum] + KLMA_20085_GPI_G2 [endoplasmic reticulum] -> oleate [endoplasmic reticulum] + KLMA_20085_GPI_G3 [endoplasmic reticulum]

906. KLMA_20085_GPI_C26 saturated acyl chain is transferred to the sn-2 position_Gup1p
   hexacosanoyl-CoA [endoplasmic reticulum] + KLMA_20085_GPI_G3 [endoplasmic reticulum] -> H+[endoplasmic reticulum] + coenzyme A[endoplasmic reticulum] + KLMA_20085_GPI_G4 [endoplasmic reticulum]

907. KLMA_20085_GPI_the lipid moiety is further changed to ceramide consisting of PHS with a hydroxy-C26 fatty acid_Cwh43p_Gpi7p_Mcd4p_complex
   ceramide-3(C26) [endoplasmic reticulum] + KLMA_20085_GPI_G4 [endoplasmic reticulum] -> 1,2-diacyl-sn-glycerol[endoplasmic reticulum] + KLMA_20085_GPI_G5 [endoplasmic reticulum]

908. KLMA_20085_GPI_removes a PEtN on the second mannose_Ted1p
   H2O[endoplasmic reticulum] + KLMA_20085_GPI_G5 [endoplasmic reticulum] -> O-phosphoethanolamine [endoplasmic reticulum] + KLMA_20085_GPI_G6 [endoplasmic reticulum]

909. KLMA_20085_GPI_G6_M9_ER demanosylation_s_ERAD3A_sec_Mns1p_complex
   H2O[endoplasmic reticulum] + KLMA_20085_GPI_G6_M9_misf_G1 [endoplasmic reticulum] -> D-mannose [endoplasmic reticulum] + KLMA_20085_GPI_G6_M9_misf_G2 [endoplasmic reticulum]

910. KLMA_20085_GPI_G6_M9_ERNG_FL_NG_Htm1p_Pdi1P complex ER demanosylation
   H2O[endoplasmic reticulum] + KLMA_20085_GPI_G6_M9_misf_G2 [endoplasmic reticulum] -> D-mannose [endoplasmic reticulum] + KLMA_20085_GPI_G6_M9_misf_G3 [endoplasmic reticulum]

911. KLMA 20085 GPI G6 M9 GPImisfoldII
   H2O[endoplasmic reticulum] + KLMA_20085_GPI_G6_M9_misf_G3 [endoplasmic reticulum] -> 6-O-2-O-alpha-D-mannosyl-(1-2)-{alpha-D-mannosyl-2-O-((2-aminoethyl)phosphoryl)-(1-2)-alpha-D-mannosyl-(1-6)-2-O-((2-aminoethyl)phosphoryl)-alpha-D-mannosyl-(1-4)-alpha-D-glucosaminyl}-O-inositol-P-ceramide C (C26) [endoplasmic reticulum] + KLMA_20085_GPI_G6_M9_misf_G4 [endoplasmic reticulum]

912. KLMA_30164_GPI_GPI transfer using sugar and lipid dispatched from misfolded GPI protein_GPIR_complex
   6-O-2-O-alpha-D-mannosyl-(1-2)-{alpha-D-mannosyl-2-O-((2-aminoethyl)phosphoryl)-(1-2)-alpha-D-mannosyl-(1-6)-2-O-((2-aminoethyl)phosphoryl)-alpha-D-mannosyl-(1-4)-alpha-D-glucosaminyl}-O-inositol-P-ceramide C (C26) [endoplasmic reticulum] + KLMA_30164 [endoplasmic reticulum] -> H2O[endoplasmic reticulum] + KLMA_30164_GPI_G6 [endoplasmic reticulum]

913. KLMA_30164_GPI_G6_ERNG_NG_OSTC_complex ER N-glycosylation
   2 Glucose(3)Mannose(9)GlucoseNAc(2)-PP-dolichol [endoplasmic reticulum] + KLMA_30164_GPI_G6 [endoplasmic reticulum] -> 2 dolichyl phosphate[endoplasmic reticulum] + KLMA_30164_GPI_G6_G3M9 [endoplasmic reticulum]

914. KLMA_30164_GPI_G6_ERNG_FLI_NG_Cwh41p_complex ER Glycan trimming I
   2 H2O[endoplasmic reticulum] + KLMA_30164_GPI_G6_G3M9 [endoplasmic reticulum] -> 2 D-glucose[endoplasmic reticulum] + KLMA_30164_GPI_G6_G2M9 [endoplasmic reticulum]

915. KLMA_30164_GPI_G6_ERNG_FLII_NG_Rot2p_complex ER Glycan trimming II
   2 H2O[endoplasmic reticulum] + KLMA_30164_GPI_G6_G2M9 [endoplasmic reticulum] -> 2 D-glucose[endoplasmic reticulum] + KLMA_30164_GPI_G6_G1M9 [endoplasmic reticulum]

916. KLMA_30164_GPI_G6_ERNG_FLIII_NG_Rot2p_complex ER Glycan trimming III
   2 H2O[endoplasmic reticulum] + KLMA_30164_GPI_G6_G1M9 [endoplasmic reticulum] -> 2 D-glucose[endoplasmic reticulum] + KLMA_30164_GPI_G6_M9 [endoplasmic reticulum]

917. KLMA_30164_GPI_G6_ERNG_FLIV_NG_Mns1p_complex ER demanosylation I
   2 H2O[endoplasmic reticulum] + KLMA_30164_GPI_G6_M9 [endoplasmic reticulum] -> 2 D-mannose [endoplasmic reticulum] + KLMA_30164_GPI_G6_M8 [endoplasmic reticulum]

918. KLMA_30164_GPI_G6_M8_COPII_GPI_ERGL1C_sec_Sec12p_Sar1p_Sec23p_Sec24p_Emp24p_Erp1p_Erp2p_Erv25p_Bos1p_Bet1p_complex Pre budding complex forming for GPI-anchored proteins
   H2O[endoplasmic reticulum] + GTP [endoplasmic reticulum] + KLMA_30164_GPI_G6_M8 [endoplasmic reticulum] -> H+[endoplasmic reticulum] + GDP [endoplasmic reticulum] + phosphate [endoplasmic reticulum] + KLMA_30164_GPI_G6_M8_GPI_G1_COP [endoplasmic reticulum]

919. KLMA_30164_GPI_G6_M8_COPII_GPI_ERGLB_Sec13p_Sec31p_Sec16p_Sed4p_Sec5p_Sec17p COPII formation
   KLMA_30164_GPI_G6_M8_GPI_G1_COP [endoplasmic reticulum] -> KLMA 30164 GPI G6 M8 GPI G2 COP [cytoplasm]

920. KLMA_30164_GPI_G6_M8_COPII_GPI_ERGLB_Ypt1p_Uso1p_bug1p_Bet3p_Bet5p_Trs20p_Trs23p_Trs31p_Trs33p COPII fusion
   H2O [cytoplasm] + GTP [cytoplasm] + KLMA 30164 GPI G6 M8 GPI G2 COP [cytoplasm] -> H+ [cytoplasm] + phosphate [cytoplasm] + GDP [cytoplasm] + KLMA 30164 GPI G6 M8[Golgi] [Golgi]

921. KLMA 30164 GPI G6 M9 ERAD misfold sec Kar2p complex
   11 H2O[endoplasmic reticulum] + 11 ATP [endoplasmic reticulum] + KLMA_30164_GPI_G6_M9 [endoplasmic reticulum] -> 11 H+[endoplasmic reticulum] + 11 phosphate [endoplasmic reticulum] + 11 ADP [endoplasmic reticulum] + KLMA_30164_GPI_G6_M9_misf [endoplasmic reticulum]

922. KLMA 20085 GPI G6 M9 cycle accumulation sec acc kar2p complex
   50 H2O[endoplasmic reticulum] + 50 ATP [endoplasmic reticulum] + KLMA_20085_GPI_G6_M9_misf2 [endoplasmic reticulum] -> 50 H+[endoplasmic reticulum] + 50 phosphate [endoplasmic reticulum] + 50 ADP [endoplasmic reticulum] + KLMA_20085_GPI_G6_M9_misfolding_acc [endoplasmic reticulum]

923. KLMA 20093 ERAD misfold sec Kar2p complex
   6 H2O[endoplasmic reticulum] + 6 ATP [endoplasmic reticulum] + KLMA_20093 [endoplasmic reticulum] -> 6 H+[endoplasmic reticulum] + 6 phosphate [endoplasmic reticulum] + 6 ADP [endoplasmic reticulum] + KLMA_20093_misf [endoplasmic reticulum]

924. KLMA 20093 cycle accumulation sec acc kar2p complex
   60 H2O[endoplasmic reticulum] + 60 ATP [endoplasmic reticulum] + KLMA_20093_misf2 [endoplasmic reticulum] -> 60 H+[endoplasmic reticulum] + 60 phosphate [endoplasmic reticulum] + 60 ADP [endoplasmic reticulum] + KLMA_20093_misfolding_acc [endoplasmic reticulum]

925. KLMA_20093_s_COPII_normal_ERGL1A_sec_Sec12p_Sar1p_Sec23p_Sec24p_Erv29p_Bet1p_Bos1p_complex Pre budding complex forming for soluble proteins
   H2O[endoplasmic reticulum] + GTP [endoplasmic reticulum] + KLMA_20093 [endoplasmic reticulum] -> H+[endoplasmic reticulum] + GDP [endoplasmic reticulum] + phosphate [endoplasmic reticulum] + KLMA_20093_COP_coated [endoplasmic reticulum]

926. KLMA_20093_COPII_common_ERGLA_Sec12p_Sar1p_Sec23p_Sec24p_Erv29p COPII formation
   KLMA_20093_COP_coated [endoplasmic reticulum] -> KLMA 20093 COP coated [cytoplasm]

927. KLMA_20093_COPII_common_ERGLA_Ypt1p_Uso1p_bug1p_Bet3p_Bet5p_Trs20p_Trs23p_Trs31p_Trs33p COPII fusion
   H2O [cytoplasm] + GTP [cytoplasm] + KLMA 20093 COP coated [cytoplasm] -> H+ [cytoplasm] + phosphate [cytoplasm] + GDP [cytoplasm] + KLMA_20093[Golgi] [Golgi]

928. KLMA 20099 ERAD misfold sec Kar2p complex
   7 H2O[endoplasmic reticulum] + 7 ATP [endoplasmic reticulum] + KLMA_20099 [endoplasmic reticulum] -> 7 H+[endoplasmic reticulum] + 7 phosphate [endoplasmic reticulum] + 7 ADP [endoplasmic reticulum] + KLMA_20099_misf [endoplasmic reticulum]

929. KLMA 20099 cycle accumulation sec acc kar2p complex
   70 H2O[endoplasmic reticulum] + 70 ATP [endoplasmic reticulum] + KLMA_20099_misf2 [endoplasmic reticulum] -> 70 H+[endoplasmic reticulum] + 70 phosphate [endoplasmic reticulum] + 70 ADP [endoplasmic reticulum] + KLMA_20099_misfolding_acc [endoplasmic reticulum]

930. KLMA_20099_COPII_TransM_ERGL1B_sec_Sec12p_Sar1p_Sec23p_Sec24p_Bet1p_Bos1p_complex Pre budding complex forming for soluble proteins
   H2O[endoplasmic reticulum] + GTP [endoplasmic reticulum] + KLMA_20099 [endoplasmic reticulum] -> H+[endoplasmic reticulum] + GDP [endoplasmic reticulum] + phosphate [endoplasmic reticulum] + KLMA_20099_COP_coated [endoplasmic reticulum]

931. KLMA_20099_COPII_common_ERGLA_Sec12p_Sar1p_Sec23p_Sec24p_Erv29p COPII formation
   KLMA_20099_COP_coated [endoplasmic reticulum] -> KLMA 20099 COP coated [cytoplasm]

932. KLMA_20099_COPII_common_ERGLA_Ypt1p_Uso1p_bug1p_Bet3p_Bet5p_Trs20p_Trs23p_Trs31p_Trs33p COPII fusion
   H2O [cytoplasm] + GTP [cytoplasm] + KLMA 20099 COP coated [cytoplasm] -> H+ [cytoplasm] + phosphate [cytoplasm] + GDP [cytoplasm] + KLMA_20099[Golgi] [Golgi]

933. KLMA_20114_OG_M1_M9_ER demanosylation_s_ERAD3A_sec_Mns1p_complex
   H2O[endoplasmic reticulum] + KLMA_20114_OG_M1_M9_misf_G1 [endoplasmic reticulum] -> D-mannose [endoplasmic reticulum] + KLMA_20114_OG_M1_M9_misf_G2 [endoplasmic reticulum]

934. KLMA_20114_OG_M1_M9_ERNG_FL_NG_Htm1p_Pdi1P complex ER demanosylation
   H2O[endoplasmic reticulum] + KLMA_20114_OG_M1_M9_misf_G2 [endoplasmic reticulum] -> D-mannose [endoplasmic reticulum] + KLMA_20114_OG_M1_M9_misf_G3 [endoplasmic reticulum]

935. KLMA 20114 OG M1 M9 cycle accumulation sec acc kar2p complex
   120 H2O[endoplasmic reticulum] + 120 ATP [endoplasmic reticulum] + KLMA_20114_OG_M1_M9_misf2 [endoplasmic reticulum] -> 120 H+[endoplasmic reticulum] + 120 phosphate [endoplasmic reticulum] + 120 ADP [endoplasmic reticulum] + KLMA_20114_OG_M1_M9_misfolding_acc [endoplasmic reticulum]

936. KLMA 20129 ERAD misfold sec Kar2p complex
   7 H2O[endoplasmic reticulum] + 7 ATP [endoplasmic reticulum] + KLMA_20129 [endoplasmic reticulum] -> 7 H+[endoplasmic reticulum] + 7 phosphate [endoplasmic reticulum] + 7 ADP [endoplasmic reticulum] + KLMA_20129_misf [endoplasmic reticulum]

937. KLMA 20129 cycle accumulation sec acc kar2p complex
   70 H2O[endoplasmic reticulum] + 70 ATP [endoplasmic reticulum] + KLMA_20129_misf2 [endoplasmic reticulum] -> 70 H+[endoplasmic reticulum] + 70 phosphate [endoplasmic reticulum] + 70 ADP [endoplasmic reticulum] + KLMA_20129_misfolding_acc [endoplasmic reticulum]

938. KLMA_20129_COPII_TransM_ERGL1B_sec_Sec12p_Sar1p_Sec23p_Sec24p_Bet1p_Bos1p_complex Pre budding complex forming for soluble proteins
   H2O[endoplasmic reticulum] + GTP [endoplasmic reticulum] + KLMA_20129 [endoplasmic reticulum] -> H+[endoplasmic reticulum] + GDP [endoplasmic reticulum] + phosphate [endoplasmic reticulum] + KLMA_20129_COP_coated [endoplasmic reticulum]

939. KLMA_20129_COPII_common_ERGLA_Sec12p_Sar1p_Sec23p_Sec24p_Erv29p COPII formation
   KLMA_20129_COP_coated [endoplasmic reticulum] -> KLMA 20129 COP coated [cytoplasm]

940. KLMA_20129_COPII_common_ERGLA_Ypt1p_Uso1p_bug1p_Bet3p_Bet5p_Trs20p_Trs23p_Trs31p_Trs33p COPII fusion
   H2O [cytoplasm] + GTP [cytoplasm] + KLMA 20129 COP coated [cytoplasm] -> H+ [cytoplasm] + phosphate [cytoplasm] + GDP [cytoplasm] + KLMA_20129[Golgi] [Golgi]

941. KLMA_20151_M9_ER demanosylation_s_ERAD3A_sec_Mns1p_complex
   3 H2O[endoplasmic reticulum] + KLMA_20151_M9_misf_G1 [endoplasmic reticulum] -> 3 D-mannose [endoplasmic reticulum] + KLMA_20151_M9_misf_G2 [endoplasmic reticulum]

942. KLMA_20151_M9_ERNG_FL_NG_Htm1p_Pdi1P complex ER demanosylation
   3 H2O[endoplasmic reticulum] + KLMA_20151_M9_misf_G2 [endoplasmic reticulum] -> 3 D-mannose [endoplasmic reticulum] + KLMA_20151_M9_misf_G3 [endoplasmic reticulum]

943. KLMA 20151 M9 cycle accumulation sec acc kar2p complex
   140 H2O[endoplasmic reticulum] + 140 ATP [endoplasmic reticulum] + KLMA_20151_M9_misf2 [endoplasmic reticulum] -> 140 H+[endoplasmic reticulum] + 140 phosphate [endoplasmic reticulum] + 140 ADP [endoplasmic reticulum] + KLMA_20151_M9_misfolding_acc [endoplasmic reticulum]

944. KLMA 20193 ERAD misfold sec Kar2p complex
   21 H2O[endoplasmic reticulum] + 21 ATP [endoplasmic reticulum] + KLMA_20193 [endoplasmic reticulum] -> 21 H+[endoplasmic reticulum] + 21 phosphate [endoplasmic reticulum] + 21 ADP [endoplasmic reticulum] + KLMA_20193_misf [endoplasmic reticulum]

945. KLMA 20193 cycle accumulation sec acc kar2p complex
   210 H2O[endoplasmic reticulum] + 210 ATP [endoplasmic reticulum] + KLMA_20193_misf2 [endoplasmic reticulum] -> 210 H+[endoplasmic reticulum] + 210 phosphate [endoplasmic reticulum] + 210 ADP [endoplasmic reticulum] + KLMA_20193_misfolding_acc [endoplasmic reticulum]

946. KLMA_20193_COPII_TransM_ERGL1B_sec_Sec12p_Sar1p_Sec23p_Sec24p_Bet1p_Bos1p_complex Pre budding complex forming for soluble proteins
   H2O[endoplasmic reticulum] + GTP [endoplasmic reticulum] + KLMA_20193 [endoplasmic reticulum] -> H+[endoplasmic reticulum] + GDP [endoplasmic reticulum] + phosphate [endoplasmic reticulum] + KLMA_20193_COP_coated [endoplasmic reticulum]

947. KLMA_20193_COPII_common_ERGLA_Sec12p_Sar1p_Sec23p_Sec24p_Erv29p COPII formation
   KLMA_20193_COP_coated [endoplasmic reticulum] -> KLMA 20193 COP coated [cytoplasm]

948. KLMA_20193_COPII_common_ERGLA_Ypt1p_Uso1p_bug1p_Bet3p_Bet5p_Trs20p_Trs23p_Trs31p_Trs33p COPII fusion
   H2O [cytoplasm] + GTP [cytoplasm] + KLMA 20193 COP coated [cytoplasm] -> H+ [cytoplasm] + phosphate [cytoplasm] + GDP [cytoplasm] + KLMA_20193[Golgi] [Golgi]

949. KLMA 20202 ERAD misfold sec Kar2p complex
   12 H2O[endoplasmic reticulum] + 12 ATP [endoplasmic reticulum] + KLMA_20202 [endoplasmic reticulum] -> 12 H+[endoplasmic reticulum] + 12 phosphate [endoplasmic reticulum] + 12 ADP [endoplasmic reticulum] + KLMA_20202_misf [endoplasmic reticulum]

950. KLMA 20202 cycle accumulation sec acc kar2p complex
   120 H2O[endoplasmic reticulum] + 120 ATP [endoplasmic reticulum] + KLMA_20202_misf2 [endoplasmic reticulum] -> 120 H+[endoplasmic reticulum] + 120 phosphate [endoplasmic reticulum] + 120 ADP [endoplasmic reticulum] + KLMA_20202_misfolding_acc [endoplasmic reticulum]

951. KLMA_20202_s_COPII_normal_ERGL1A_sec_Sec12p_Sar1p_Sec23p_Sec24p_Erv29p_Bet1p_Bos1p_complex Pre budding complex forming for soluble proteins
   H2O[endoplasmic reticulum] + GTP [endoplasmic reticulum] + KLMA_20202 [endoplasmic reticulum] -> H+[endoplasmic reticulum] + GDP [endoplasmic reticulum] + phosphate [endoplasmic reticulum] + KLMA_20202_COP_coated [endoplasmic reticulum]

952. KLMA_20202_COPII_common_ERGLA_Sec12p_Sar1p_Sec23p_Sec24p_Erv29p COPII formation
   KLMA_20202_COP_coated [endoplasmic reticulum] -> KLMA 20202 COP coated [cytoplasm]

953. KLMA_20202_COPII_common_ERGLA_Ypt1p_Uso1p_bug1p_Bet3p_Bet5p_Trs20p_Trs23p_Trs31p_Trs33p COPII fusion
   H2O [cytoplasm] + GTP [cytoplasm] + KLMA 20202 COP coated [cytoplasm] -> H+ [cytoplasm] + phosphate [cytoplasm] + GDP [cytoplasm] + KLMA_20202[Golgi] [Golgi]

954. KLMA 20208 ERAD misfold sec Kar2p complex
   11 H2O[endoplasmic reticulum] + 11 ATP [endoplasmic reticulum] + KLMA_20208 [endoplasmic reticulum] -> 11 H+[endoplasmic reticulum] + 11 phosphate [endoplasmic reticulum] + 11 ADP [endoplasmic reticulum] + KLMA_20208_misf [endoplasmic reticulum]

955. KLMA 20208 cycle accumulation sec acc kar2p complex
   110 H2O[endoplasmic reticulum] + 110 ATP [endoplasmic reticulum] + KLMA_20208_misf2 [endoplasmic reticulum] -> 110 H+[endoplasmic reticulum] + 110 phosphate [endoplasmic reticulum] + 110 ADP [endoplasmic reticulum] + KLMA_20208_misfolding_acc [endoplasmic reticulum]

956. KLMA_20208_COPII_TransM_ERGL1B_sec_Sec12p_Sar1p_Sec23p_Sec24p_Bet1p_Bos1p_complex Pre budding complex forming for soluble proteins
   H2O[endoplasmic reticulum] + GTP [endoplasmic reticulum] + KLMA_20208 [endoplasmic reticulum] -> H+[endoplasmic reticulum] + GDP [endoplasmic reticulum] + phosphate [endoplasmic reticulum] + KLMA_20208_COP_coated [endoplasmic reticulum]

957. KLMA_20208_COPII_common_ERGLA_Sec12p_Sar1p_Sec23p_Sec24p_Erv29p COPII formation
   KLMA_20208_COP_coated [endoplasmic reticulum] -> KLMA 20208 COP coated [cytoplasm]

958. KLMA_20208_COPII_common_ERGLA_Ypt1p_Uso1p_bug1p_Bet3p_Bet5p_Trs20p_Trs23p_Trs31p_Trs33p COPII fusion
   H2O [cytoplasm] + GTP [cytoplasm] + KLMA 20208 COP coated [cytoplasm] -> H+ [cytoplasm] + phosphate [cytoplasm] + GDP [cytoplasm] + KLMA_20208[Golgi] [Golgi]

959. KLMA_20221_M9_ER demanosylation_s_ERAD3A_sec_Mns1p_complex
   2 H2O[endoplasmic reticulum] + KLMA_20221_M9_misf_G1 [endoplasmic reticulum] -> 2 D-mannose [endoplasmic reticulum] + KLMA_20221_M9_misf_G2 [endoplasmic reticulum]

960. KLMA_20221_M9_ERNG_FL_NG_Htm1p_Pdi1P complex ER demanosylation
   2 H2O[endoplasmic reticulum] + KLMA_20221_M9_misf_G2 [endoplasmic reticulum] -> 2 D-mannose [endoplasmic reticulum] + KLMA_20221_M9_misf_G3 [endoplasmic reticulum]

961. KLMA 20221 M9 cycle accumulation sec acc kar2p complex
   140 H2O[endoplasmic reticulum] + 140 ATP [endoplasmic reticulum] + KLMA_20221_M9_misf2 [endoplasmic reticulum] -> 140 H+[endoplasmic reticulum] + 140 phosphate [endoplasmic reticulum] + 140 ADP [endoplasmic reticulum] + KLMA_20221_M9_misfolding_acc [endoplasmic reticulum]

962. KLMA 20258 ERAD misfold sec Kar2p complex
   13 H2O[endoplasmic reticulum] + 13 ATP [endoplasmic reticulum] + KLMA_20258 [endoplasmic reticulum] -> 13 H+[endoplasmic reticulum] + 13 phosphate [endoplasmic reticulum] + 13 ADP [endoplasmic reticulum] + KLMA_20258_misf [endoplasmic reticulum]

963. KLMA 20258 cycle accumulation sec acc kar2p complex
   130 H2O[endoplasmic reticulum] + 130 ATP [endoplasmic reticulum] + KLMA_20258_misf2 [endoplasmic reticulum] -> 130 H+[endoplasmic reticulum] + 130 phosphate [endoplasmic reticulum] + 130 ADP [endoplasmic reticulum] + KLMA_20258_misfolding_acc [endoplasmic reticulum]

964. KLMA_20258_COPII_TransM_ERGL1B_sec_Sec12p_Sar1p_Sec23p_Sec24p_Bet1p_Bos1p_complex Pre budding complex forming for soluble proteins
   H2O[endoplasmic reticulum] + GTP [endoplasmic reticulum] + KLMA_20258 [endoplasmic reticulum] -> H+[endoplasmic reticulum] + GDP [endoplasmic reticulum] + phosphate [endoplasmic reticulum] + KLMA_20258_COP_coated [endoplasmic reticulum]

965. KLMA_20258_COPII_common_ERGLA_Sec12p_Sar1p_Sec23p_Sec24p_Erv29p COPII formation
   KLMA_20258_COP_coated [endoplasmic reticulum] -> KLMA 20258 COP coated [cytoplasm]

966. KLMA_20258_COPII_common_ERGLA_Ypt1p_Uso1p_bug1p_Bet3p_Bet5p_Trs20p_Trs23p_Trs31p_Trs33p COPII fusion
   H2O [cytoplasm] + GTP [cytoplasm] + KLMA 20258 COP coated [cytoplasm] -> H+ [cytoplasm] + phosphate [cytoplasm] + GDP [cytoplasm] + KLMA_20258[Golgi] [Golgi]

967. KLMA 20262 ERAD misfold sec Kar2p complex
   7 H2O[endoplasmic reticulum] + 7 ATP [endoplasmic reticulum] + KLMA_20262 [endoplasmic reticulum] -> 7 H+[endoplasmic reticulum] + 7 phosphate [endoplasmic reticulum] + 7 ADP [endoplasmic reticulum] + KLMA_20262_misf [endoplasmic reticulum]

968. KLMA 20262 cycle accumulation sec acc kar2p complex
   70 H2O[endoplasmic reticulum] + 70 ATP [endoplasmic reticulum] + KLMA_20262_misf2 [endoplasmic reticulum] -> 70 H+[endoplasmic reticulum] + 70 phosphate [endoplasmic reticulum] + 70 ADP [endoplasmic reticulum] + KLMA_20262_misfolding_acc [endoplasmic reticulum]

969. KLMA_20262_COPII_TransM_ERGL1B_sec_Sec12p_Sar1p_Sec23p_Sec24p_Bet1p_Bos1p_complex Pre budding complex forming for soluble proteins
   H2O[endoplasmic reticulum] + GTP [endoplasmic reticulum] + KLMA_20262 [endoplasmic reticulum] -> H+[endoplasmic reticulum] + GDP [endoplasmic reticulum] + phosphate [endoplasmic reticulum] + KLMA_20262_COP_coated [endoplasmic reticulum]

970. KLMA_20262_COPII_common_ERGLA_Sec12p_Sar1p_Sec23p_Sec24p_Erv29p COPII formation
   KLMA_20262_COP_coated [endoplasmic reticulum] -> KLMA 20262 COP coated [cytoplasm]

971. KLMA_20262_COPII_common_ERGLA_Ypt1p_Uso1p_bug1p_Bet3p_Bet5p_Trs20p_Trs23p_Trs31p_Trs33p COPII fusion
   H2O [cytoplasm] + GTP [cytoplasm] + KLMA 20262 COP coated [cytoplasm] -> H+ [cytoplasm] + phosphate [cytoplasm] + GDP [cytoplasm] + KLMA_20262[Golgi] [Golgi]

972. KLMA_20272_OG_M1_M9_ER demanosylation_s_ERAD3A_sec_Mns1p_complex
   3 H2O[endoplasmic reticulum] + KLMA_20272_OG_M1_M9_misf_G1 [endoplasmic reticulum] -> 3 D-mannose [endoplasmic reticulum] + KLMA_20272_OG_M1_M9_misf_G2 [endoplasmic reticulum]

973. KLMA_20272_OG_M1_M9_ERNG_FL_NG_Htm1p_Pdi1P complex ER demanosylation
   3 H2O[endoplasmic reticulum] + KLMA_20272_OG_M1_M9_misf_G2 [endoplasmic reticulum] -> 3 D-mannose [endoplasmic reticulum] + KLMA_20272_OG_M1_M9_misf_G3 [endoplasmic reticulum]

974. KLMA 20272 OG M1 M9 cycle accumulation sec acc kar2p complex
   220 H2O[endoplasmic reticulum] + 220 ATP [endoplasmic reticulum] + KLMA_20272_OG_M1_M9_misf2 [endoplasmic reticulum] -> 220 H+[endoplasmic reticulum] + 220 phosphate [endoplasmic reticulum] + 220 ADP [endoplasmic reticulum] + KLMA_20272_OG_M1_M9_misfolding_acc [endoplasmic reticulum]

975. KLMA_20284_M9_ER demanosylation_s_ERAD3A_sec_Mns1p_complex
   H2O[endoplasmic reticulum] + KLMA_20284_M9_misf_G1 [endoplasmic reticulum] -> D-mannose [endoplasmic reticulum] + KLMA_20284_M9_misf_G2 [endoplasmic reticulum]

976. KLMA_20284_M9_ERNG_FL_NG_Htm1p_Pdi1P complex ER demanosylation
   H2O[endoplasmic reticulum] + KLMA_20284_M9_misf_G2 [endoplasmic reticulum] -> D-mannose [endoplasmic reticulum] + KLMA_20284_M9_misf_G3 [endoplasmic reticulum]

977. KLMA 20284 M9 cycle accumulation sec acc kar2p complex
   140 H2O[endoplasmic reticulum] + 140 ATP [endoplasmic reticulum] + KLMA_20284_M9_misf2 [endoplasmic reticulum] -> 140 H+[endoplasmic reticulum] + 140 phosphate [endoplasmic reticulum] + 140 ADP [endoplasmic reticulum] + KLMA_20284_M9_misfolding_acc [endoplasmic reticulum]

978. KLMA 20308 ERAD misfold sec Kar2p complex
   9 H2O[endoplasmic reticulum] + 9 ATP [endoplasmic reticulum] + KLMA_20308 [endoplasmic reticulum] -> 9 H+[endoplasmic reticulum] + 9 phosphate [endoplasmic reticulum] + 9 ADP [endoplasmic reticulum] + KLMA_20308_misf [endoplasmic reticulum]

979. KLMA 20308 cycle accumulation sec acc kar2p complex
   90 H2O[endoplasmic reticulum] + 90 ATP [endoplasmic reticulum] + KLMA_20308_misf2 [endoplasmic reticulum] -> 90 H+[endoplasmic reticulum] + 90 phosphate [endoplasmic reticulum] + 90 ADP [endoplasmic reticulum] + KLMA_20308_misfolding_acc [endoplasmic reticulum]

Subsystem: Transport